Purine and Pyrimidine Biosynthesis in an organism or community that the file does not name
Subsystem of HNC47_without_fbc (Kange2014/dGSMEF), a genome-scale metabolic model of an organism or community that the file does not name. It holds 27 reactions and 22 genes.
The model file names no subsystems; reactions are grouped by the subsystem or pathway that their identifiers have in BiGG, VMH, KEGG or MetaCyc, so a group may be only a fragment of its pathway.

1. Phosphoribosylaminoimidazole carboxylase (mutase rxn), EC 5.4.99.18
   5-amino-1-(5-phospho-D-ribosyl)imidazole-4-carboxylate <-> 5-phosphoribosyl-5-carboxyaminoimidazole  (cytosol)
   Genes: HNC47_00498

2. Aspartate carbamoyltransferase, EC 2.1.3.2
   Carbamoyl phosphate + L-Aspartate -> N-Carbamoyl-L-aspartate + Phosphate + H+  (cytosol)
   Genes: (HNC47_04243 and HNC47_04244) or HNC47_04244

3. Dihydroorotase, EC 3.5.2.3
   H2O + (S)-Dihydroorotate <-> N-Carbamoyl-L-aspartate + H+  (cytosol)
   Genes: HNC47_01061

4. CTP synthase (glutamine), EC 6.3.4.2
   UTP + ATP + L-Glutamine + H2O -> 2 H+ + L-Glutamate + ADP + CTP + Phosphate  (cytosol)
   Genes: HNC47_02683

5. Dihydoorotic acid dehydrogenase (quinone8)
   (S)-Dihydroorotate + Ubiquinone-8 -> Orotate + Ubiquinol-8  (cytosol)
   Genes: HNC47_00949

6. Orotate phosphoribosyltransferase, EC 2.4.2.10
   Diphosphate + Orotidine 5'-phosphate <-> Orotate + 5-Phospho-alpha-D-ribose 1-diphosphate  (cytosol)
   Genes: HNC47_03571

7. Glutamine phosphoribosyldiphosphate amidotransferase, EC 2.4.2.14
   5-Phospho-alpha-D-ribose 1-diphosphate + H2O + L-Glutamine -> 5-Phospho-beta-D-ribosylamine + L-Glutamate + Diphosphate  (cytosol)
   Genes: HNC47_02257

8. Phosphoribosylglycinamide synthase, EC 6.3.4.13
   ATP + 5-Phospho-beta-D-ribosylamine + Glycine <-> N1-(5-Phospho-D-ribosyl)glycinamide + ADP + H+ + Phosphate  (cytosol)
   Genes: HNC47_03989

9. Phosphoribosylglycinamide formyltransferase, EC 2.1.2.2
   N1-(5-Phospho-D-ribosyl)glycinamide + 10-Formyltetrahydrofolate <-> N2-Formyl-N1-(5-phospho-D-ribosyl)glycinamide + 5,6,7,8-Tetrahydrofolate + H+  (cytosol)
   Genes: HNC47_02422

10. Phosphoribosylformylglycinamidine synthase, EC 6.3.5.3
   N2-Formyl-N1-(5-phospho-D-ribosyl)glycinamide + ATP + L-Glutamine + H2O -> H+ + ADP + 2-(Formamido)-N1-(5-phospho-D-ribosyl)acetamidine + L-Glutamate + Phosphate  (cytosol)
   Genes: HNC47_02489

11. Phosphoribosylaminoimidazole synthase, EC 6.3.3.1
   ATP + 2-(Formamido)-N1-(5-phospho-D-ribosyl)acetamidine -> 2 H+ + ADP + 5-amino-1-(5-phospho-D-ribosyl)imidazole + Phosphate  (cytosol)
   Genes: HNC47_02421

12. Phosphoribosylaminoimidazole carboxylase, EC 6.3.4.18
   ATP + 5-amino-1-(5-phospho-D-ribosyl)imidazole + Bicarbonate -> ADP + H+ + 5-phosphoribosyl-5-carboxyaminoimidazole + Phosphate  (cytosol)
   Genes: HNC47_00497

13. Phosphoribosylaminoimidazolecarboxamide formyltransferase, EC 2.1.2.3
   10-Formyltetrahydrofolate + 5-Amino-1-(5-Phospho-D-ribosyl)imidazole-4-carboxamide <-> 5,6,7,8-Tetrahydrofolate + 5-Formamido-1-(5-phospho-D-ribosyl)imidazole-4-carboxamide  (cytosol)
   Genes: HNC47_03990

14. IMP cyclohydrolase, EC 2.1.2.3, 3.5.4.10
   IMP + H2O <-> 5-Formamido-1-(5-phospho-D-ribosyl)imidazole-4-carboxamide  (cytosol)
   Genes: HNC47_03990

15. GAR transformylase-T, EC 2.1.2, 2.1.2.-
   N1-(5-Phospho-D-ribosyl)glycinamide + ATP + Formate -> N2-Formyl-N1-(5-phospho-D-ribosyl)glycinamide + H+ + ADP + Phosphate  (cytosol)
   Genes: HNC47_01847

16. Dihydroorotic acid (menaquinone-8)
   (S)-Dihydroorotate + Menaquinone 8 -> Orotate + Menaquinol 8  (cytosol)
   Genes: HNC47_00949

17. Orotidine-5'-phosphate decarboxylase, EC 4.1.1.23
   Orotidine 5'-phosphate + H+ -> CO2 + UMP  (cytosol)
   Genes: HNC47_01279

18. Phosphoribosylaminoimidazolesuccinocarboxamide synthase, EC 6.3.2.6
   L-Aspartate + ATP + 5-amino-1-(5-phospho-D-ribosyl)imidazole-4-carboxylate -> (S)-2-[5-Amino-1-(5-phospho-D-ribosyl)imidazole-4-carboxamido]succinate + ADP + H+ + Phosphate  (cytosol)
   Genes: HNC47_02396

19. Adenylosuccinate lyase, EC 4.3.2.2
   (S)-2-[5-Amino-1-(5-phospho-D-ribosyl)imidazole-4-carboxamido]succinate <-> Fumarate + 5-Amino-1-(5-Phospho-D-ribosyl)imidazole-4-carboxamide  (cytosol)
   Genes: HNC47_01134

20. Adenylsuccinate lyase, EC 4.3.2.2
   N6-(1,2-Dicarboxyethyl)-AMP <-> Fumarate + AMP  (cytosol)
   Genes: HNC47_01134

21. Fumarate dependent DHORD, EC 1.3.98.1
   Fumarate + (S)-Dihydroorotate -> Orotate + Succinate  (cytosol)

22. Phosphoribosylaminoimidazolesuccinocarboxamide synthase, EC 6.3.2.6
   L-Aspartate + ATP + 5-amino-1-(5-phospho-D-ribosyl)imidazole-4-carboxylate <-> (S)-2-[5-Amino-1-(5-phospho-D-ribosyl)imidazole-4-carboxamido]succinate + ADP + H+ + Phosphate  (cytosol)
   Genes: HNC47_02396

23. Phosphoribosylaminoimidazolesuccinocarboxamide synthase, EC 6.3.2.6
   L-Aspartate + ATP + 5-amino-1-(5-phospho-D-ribosyl)imidazole-4-carboxylate -> (S)-2-[5-Amino-1-(5-phospho-D-ribosyl)imidazole-4-carboxamido]succinate + ADP + H+ + Phosphate  (cytosol)
   Genes: HNC47_02396

24. Adenylosuccinate synthase, EC 6.3.4.4
   L-Aspartate + GTP + IMP -> 2 H+ + GDP + N6-(1,2-Dicarboxyethyl)-AMP + Phosphate  (cytosol)
   Genes: HNC47_04174

25. GMP reductase, EC 1.7.1.7
   GMP + 2 H+ + NADPH -> Ammonium + NADP+ + IMP  (cytosol)
   Genes: HNC47_00109

26. IMP dehydrogenase, EC 1.1.1.205
   H2O + NAD+ + IMP -> H+ + Xanthosine 5'-phosphate + NADH  (cytosol)
   Genes: HNC47_02431

27. GMP synthase, EC 6.3.5.2
   ATP + Xanthosine 5'-phosphate + L-Glutamine + H2O -> GMP + L-Glutamate + Diphosphate + 2 H+ + AMP  (cytosol)
   Genes: HNC47_02430

Genes: HNC47_01134, HNC47_04174, HNC47_03990, HNC47_00497, HNC47_00498, HNC47_04243, HNC47_04244, HNC47_02683, HNC47_00949, HNC47_01061, HNC47_02422, HNC47_01847, HNC47_02257, HNC47_00109, HNC47_02430, HNC47_02431, HNC47_01279, HNC47_03571, HNC47_03989, HNC47_02421, HNC47_02396, HNC47_02489